# Cardiolipin Biosynthesis CL(18:2(9Z,12Z)/16:1(9Z)/20:3(11Z,14Z,17Z)/18:4(6Z,9Z,12Z,15Z)) (SMP0217136)

Organism: Homo sapiens
Category: Metabolic

## Description
Cardiolipin (CL) is an important component of the inner mitochondrial membrane where it constitutes about 20% of the total lipid composition. It is essential for the optimal function of numerous enzymes that are involved in mitochondrial energy metabolism (Wikipedia). Cardiolipin biosynthesis occurs mainly in the mitochondria, but there also exists an alternative synthesis route for CDP-diacylglycerol that takes place in the endoplasmic reticulum. This second route may supplement this pathway. All membrane-localized enzymes are coloured dark green in the image. First, dihydroxyacetone phosphate (or glycerone phosphate) from glycolysis is used by the cytosolic enzyme glycerol-3-phosphate dehydrogenase [NAD(+)] to synthesize sn-glycerol 3-phosphate. Second, the mitochondrial outer membrane enzyme glycerol-3-phosphate acyltransferase esterifies an acyl-group to the sn-1 position of sn-glycerol 3-phosphate to form 1-acyl-sn-glycerol 3-phosphate (lysophosphatidic acid or LPA). Third, the enzyme 1-acyl-sn-glycerol-3-phosphate acyltransferase converts LPA into phosphatidic acid (PA or 1,2-diacyl-sn-glycerol 3-phosphate) by esterifying an acyl-group to the sn-2 position of the glycerol backbone. PA is then transferred to the inner mitochondrial membrane to continue cardiolipin synthesis. Fourth, magnesium-dependent phosphatidate cytidylyltransferase catalyzes the conversion of PA into CDP-diacylglycerol. Fifth, CDP-diacylglycerol--glycerol-3-phosphate 3-phosphatidyltransferase synthesizes phosphatidylglycerophosphate (PGP). Sixth, phosphatidylglycerophosphatase and protein-tyrosine phosphatase dephosphorylates PGP to form phosphatidylglycerol (PG). Last, cardiolipin synthase catalyzes the synthesis of cardiolipin by transferring a phosphatidyl group from a second CDP-diacylglycerol to PG. It requires a divalent metal cation cofactor.

## References
PMID 16678169, PMID 21173190, PMID 22409430, PMID 18238778, PMID 24549054, PMID 7772607, PMID 14702039, PMID 17974005